# Metabolic pathways - Hemicordylus capensis (graceful crag lizard) (part 9 of 14)
KEGG pathway hcg01100
Organism: Hemicordylus capensis (graceful crag lizard) (Eukaryotes > Animals > Reptiles > Squamata)
The steps and any description are KEGG's general ones. This genome's genes are matched to them by orthology.

[Further reactions]
Tetrahydrofolate <=> 10-Formyltetrahydrofolate. L-Methionyl-tRNA + 10-Formyltetrahydrofolate <=> Tetrahydrofolate + N-Formylmethionyl-tRNA (R03940, EC 2.1.2.9). Catalysed by methionyl-tRNA formyltransferase: MTFMT (128335001).
Tetrahydrofolate <=> 5,10-Methenyltetrahydrofolate. 5'-Phosphoribosylglycinamide + 5,10-Methenyltetrahydrofolate + H2O <=> 5'-Phosphoribosyl-N-formylglycinamide + Tetrahydrofolate (R04326, EC 2.1.2.2). Catalysed by phosphoribosylamine--glycine ligase / phosphoribosylglycinamide formyltransferase / phosphoribosylformylglycinamidine cyclo-ligase: 128350497, GART.
Folate <=> Tetrahydrofolate. Tetrahydrofolate + 2 NADP+ <=> Folate + 2 NADPH + 2 H+ (R00940, EC 1.5.1.3). Catalysed by dihydrofolate reductase: DHFR.
Dihydrofolate <=> Folate. Dihydrofolate + NADP+ <=> Folate + NADPH + H+ (R02236, EC 1.5.1.3). Catalysed by dihydrofolate reductase: DHFR.
L-Methionine <=> 4-Methylthio-2-oxobutanoic acid. L-Methionine + H2O + Oxygen <=> 4-Methylthio-2-oxobutanoic acid + Ammonia + Hydrogen peroxide (R00648, EC 1.4.3.2). Catalysed by L-amino-acid oxidase: 128343970, 128343971, 128343972, 128343973, 128344479.
Methanethiol <=> Hydrogen sulfide. Methanethiol + Oxygen + H2O <=> Hydrogen sulfide + Formaldehyde + Hydrogen peroxide (R01851, EC 1.8.3.4). Catalysed by methanethiol oxidase: 128337343, 128337345.
Thiosulfate <=> Sulfite. Thiosulfate + Cyanide ion <=> Sulfite + Thiocyanate (R01931, EC 2.8.1.1). Catalysed by thiosulfate/3-mercaptopyruvate sulfurtransferase: MPST, TST.
ADP <=> AMP. ADP + H2O <=> AMP + Orthophosphate (R00122, EC 3.6.1.5). Catalysed by apyrase: ENTPD3, ENTPD8, ENTPD1.
AMP <=> Adenosine. ATP + Adenosine <=> ADP + AMP (R00185, EC 2.7.1.20). Catalysed by adenosine kinase: ADK (128351715).
Adenosine <=> Adenine. Adenosine + Orthophosphate <=> Adenine + alpha-D-Ribose 1-phosphate (R01561, EC 2.4.2.1). Catalysed by purine-nucleoside phosphorylase: 128324933, PNP; purine-nucleoside/S-methyl-5'-thioadenosine phosphorylase / adenosine deaminase: LACC1.
AMP <=> Adenine. AMP + Diphosphate <=> Adenine + 5-Phospho-alpha-D-ribose 1-diphosphate (R00190, EC 2.4.2.7). Catalysed by adenine phosphoribosyltransferase: APRT (128334404).
P1,P4-Bis(5'-adenosyl)tetraphosphate <=> ATP. P1,P4-Bis(5'-adenosyl)tetraphosphate + H2O <=> ATP + AMP (R00184, EC 3.6.1.17). Catalysed by bis(5'-nucleosidyl)-tetraphosphatase: NUDT2 (128346450).
ATP <=> AMP. ATP + H2O <=> AMP + Diphosphate (R00087, EC 3.6.1.9). Catalysed by ectonucleotide pyrophosphatase/phosphodiesterase family member 1/3: ENPP3, ENPP1.
ATP <=> 3',5'-Cyclic AMP. ATP <=> 3',5'-Cyclic AMP + Diphosphate (R00089, EC 4.6.1.1). Catalysed by adenylate cyclase 1: ADCY1; adenylate cyclase 2: ADCY2; adenylate cyclase 3: ADCY3; adenylate cyclase 4: ADCY4; adenylate cyclase 5: ADCY5; adenylate cyclase 6: ADCY6; adenylate cyclase 7: ADCY7; adenylate cyclase 8: ADCY8; adenylate cyclase 9: ADCY9; adenylate cyclase 10: ADCY10.
3',5'-Cyclic AMP <=> AMP. 3',5'-Cyclic AMP + H2O <=> AMP (R00191, EC 3.1.4.17, 3.1.4.53). Catalysed by cAMP-specific phosphodiesterase 4: PDE4B (128325101), PDE4D (128342540), 128343156, PDE4A (128346337); cGMP-inhibited 3',5'-cyclic phosphodiesterase B: PDE3B; dual 3',5'-cyclic-AMP and -GMP phosphodiesterase 11: PDE11A; calcium/calmodulin-dependent 3',5'-cyclic nucleotide phosphodiesterase: PDE1C, PDE1A, 128339717, PDE1B; cGMP-dependent 3',5'-cyclic phosphodiesterase: PDE2A; high affinity cAMP-specific 3',5'-cyclic phosphodiesterase 7: PDE7A (128324711), PDE7B (128341894); high affinity cAMP-specific and IBMX-insensitive 3',5'-cyclic phosphodiesterase 8: PDE8A (128335114), PDE8B (128346218); cAMP and cAMP-inhibited cGMP 3',5'-cyclic phosphodiesterase 10: PDE10A; cGMP-inhibited 3',5'-cyclic phosphodiesterase A: PDE3A.
dATP <=> dADP. dATP + Pyruvate <=> dADP + Phosphoenolpyruvate (R01138, EC 2.7.1.40). Catalysed by pyruvate kinase: PKM; pyruvate kinase isozymes R/L: PKLR.
dADP <=> dAMP. ATP + dAMP <=> ADP + dADP (R01547, EC 2.7.4.3). Catalysed by adenylate kinase: AK5, AK4, AK2, AK8, AK1, AK7, 128345925; adenylate kinase: AK6; adenylate/nucleoside-diphosphate kinase: AK9.
dAMP <=> Deoxyadenosine. dAMP + H2O <=> Deoxyadenosine + Orthophosphate (R02088, EC 3.1.3.5, 3.1.3.89). Catalysed by 5'-nucleotidase: 128326085, NT5C1A, 128333793, NT5M, NT5C1B, NT5C, 128346839, NT5C2; 5'-deoxynucleotidase: HDDC2; 5'-nucleotidase: NT5E.
Deoxyadenosine <=> Deoxyinosine. Deoxyadenosine + H2O <=> Deoxyinosine + Ammonia (R02556, EC 3.5.4.4). Catalysed by adenosine deaminase: ADA; adenosine deaminase CECR1: ADA2.
Deoxyadenosine <=> Adenine. Deoxyadenosine + Orthophosphate <=> Adenine + 2-Deoxy-D-ribose 1-phosphate (R02557, EC 2.4.2.1). Catalysed by purine-nucleoside phosphorylase: 128324933, PNP.
dAMP <=> Deoxyadenosine. ATP + Deoxyadenosine <=> ADP + dAMP (R02089, EC 2.7.1.76). Catalysed by deoxycitidine/deoxyadenosine/deoxyguanosine kinase: DCK, 128344172.
Sulfite <=> Sulfate. Sulfite + Oxygen + H2O <=> Sulfate + Hydrogen peroxide (R00533, EC 1.8.3.1). Catalysed by sulfite oxidase: SUOX (128342990).
Hydrogen sulfide <=> S-Sulfanylglutathione. Hydrogen sulfide + Glutathione + Quinone <=> S-Sulfanylglutathione + Hydroquinone (R11929, EC 1.8.5.8). Catalysed by eukaryotic sulfide quinone oxidoreductase: SQOR (128334997).
S-Sulfanylglutathione <=> Sulfite. S-Sulfanylglutathione + Oxygen + H2O <=> Glutathione + Sulfite (R08678, EC 1.13.11.18). Catalysed by sulfur dioxygenase: ETHE1 (128332830).
Cob(I)yrinate a,c diamide <=> Adenosyl cobyrinate a,c diamide. Cob(I)yrinate a,c diamide + ATP <=> Adenosyl cobyrinate a,c diamide + Triphosphate (R05220, EC 2.5.1.17). Catalysed by cob(I)alamin adenosyltransferase: MMAB.
1-(5'-Phosphoribosyl)-5-amino-4-imidazolecarboxamide <=> 5-Amino-4-imidazolecarboxyamide. 1-(5'-Phosphoribosyl)-5-amino-4-imidazolecarboxamide + Diphosphate <=> 5-Amino-4-imidazolecarboxyamide + 5-Phospho-alpha-D-ribose 1-diphosphate (R04378, EC 2.4.2.7). Catalysed by adenine phosphoribosyltransferase: APRT.
Hypoxanthine <=> Deoxyinosine. Deoxyinosine + Orthophosphate <=> Hypoxanthine + 2-Deoxy-D-ribose 1-phosphate (R02748, EC 2.4.2.1). Catalysed by purine-nucleoside phosphorylase: 128324933, PNP.
IMP <=> Hypoxanthine. IMP + Diphosphate <=> Hypoxanthine + 5-Phospho-alpha-D-ribose 1-diphosphate (R01132, EC 2.4.2.8). Catalysed by hypoxanthine phosphoribosyltransferase: 128334474, HPRT1.
IMP <=> GMP. IMP + Ammonia + NADP+ <=> GMP + NADPH + H+ (R01134, EC 1.7.1.7). Catalysed by GMP reductase: GMPR (128323353), GMPR2 (128329707).
Dimethylallyl diphosphate <=> tRNA containing 6-isopentenyladenosine. Dimethylallyl diphosphate + tRNA adenine <=> Diphosphate + tRNA containing 6-isopentenyladenosine (R01122, EC 2.5.1.75). Catalysed by tRNA dimethylallyltransferase: TRIT1 (128343107).
3-Methyl-2-oxobutanoic acid <=> [Dihydrolipoyllysine-residue (2-methylpropanoyl)transferase] S-(2-methylpropanoyl)dihydrolipoyllysine. 3-Methyl-2-oxobutanoic acid + Enzyme N6-(lipoyl)lysine <=> [Dihydrolipoyllysine-residue (2-methylpropanoyl)transferase] S-(2-methylpropanoyl)dihydrolipoyllysine + CO2 (R01701, EC 1.2.4.4). Catalysed by 2-oxoisovalerate dehydrogenase E1 component subunit alpha: BCKDHA; 2-oxoisovalerate dehydrogenase E1 component subunit beta: BCKDHB.
2-Oxobutanoate <=> 2-(alpha-Hydroxypropyl)thiamine diphosphate. 2-Oxobutanoate + Thiamin diphosphate <=> 2-(alpha-Hydroxypropyl)thiamine diphosphate + CO2 (R10996, EC 1.2.4.4). Catalysed by 2-oxoisovalerate dehydrogenase E1 component subunit alpha: BCKDHA; 2-oxoisovalerate dehydrogenase E1 component subunit beta: BCKDHB.
2-(alpha-Hydroxypropyl)thiamine diphosphate <=> Enzyme N6-(S-propyldihydrolipoyl)lysine. 2-(alpha-Hydroxypropyl)thiamine diphosphate + Enzyme N6-(lipoyl)lysine <=> Enzyme N6-(S-propyldihydrolipoyl)lysine + Thiamin diphosphate (R10997, EC 1.2.4.4). Catalysed by 2-oxoisovalerate dehydrogenase E1 component subunit alpha: BCKDHA; 2-oxoisovalerate dehydrogenase E1 component subunit beta: BCKDHB.
(S)-3-Methyl-2-oxopentanoic acid <=> [Dihydrolipoyllysine-residue (2-methylpropanoyl)transferase] S-(2-methylbutanoyl)dihydrolipoyllysine. (S)-3-Methyl-2-oxopentanoic acid + Enzyme N6-(lipoyl)lysine <=> [Dihydrolipoyllysine-residue (2-methylpropanoyl)transferase] S-(2-methylbutanoyl)dihydrolipoyllysine + CO2 (R04225, EC 1.2.4.4). Catalysed by 2-oxoisovalerate dehydrogenase E1 component subunit alpha: BCKDHA; 2-oxoisovalerate dehydrogenase E1 component subunit beta: BCKDHB.
(S)-2-Methylbutanoyl-CoA <=> [Dihydrolipoyllysine-residue (2-methylpropanoyl)transferase] S-(2-methylbutanoyl)dihydrolipoyllysine. (S)-2-Methylbutanoyl-CoA + Enzyme N6-(dihydrolipoyl)lysine <=> CoA + [Dihydrolipoyllysine-residue (2-methylpropanoyl)transferase] S-(2-methylbutanoyl)dihydrolipoyllysine (R03174, EC 2.3.1.168). Catalysed by 2-oxoisovalerate dehydrogenase E2 component (dihydrolipoyl transacylase): DBT.
D-Fructose <=> D-Fructose 6-phosphate. ATP + D-Fructose <=> ADP + D-Fructose 6-phosphate (R00760, EC 2.7.1.1). Catalysed by hexokinase: 128333941, HK3, HK1, 128351707.
D-Fructose <=> D-Fructose 1-phosphate. ATP + D-Fructose <=> ADP + D-Fructose 1-phosphate (R00866, EC 2.7.1.3). Catalysed by ketohexokinase: KHK (128325278).
D-Fructose 1-phosphate <=> Glycerone phosphate. D-Fructose 1-phosphate <=> Glycerone phosphate + D-Glyceraldehyde (R02568, EC 4.1.2.13). Catalysed by fructose-bisphosphate aldolase, class I: ALDOA, ALDOC, ALDOB.
alpha-D-Glucose <=> beta-D-Glucose (R01602, EC 5.1.3.3). Catalysed by aldose 1-epimerase: GALM.
beta-D-Glucose <=> beta-D-Glucose 6-phosphate. ATP + beta-D-Glucose <=> ADP + beta-D-Glucose 6-phosphate (R01600, EC 2.7.1.1, 2.7.1.2). Catalysed by hexokinase: 128333941, HK3, HK1, 128351707; glucokinase: GCK.
beta-D-Glucose <=> beta-D-Glucose 6-phosphate. beta-D-Glucose + ADP <=> beta-D-Glucose 6-phosphate + AMP (R09086, EC 2.7.1.147). Catalysed by ADP-dependent glucokinase: ADPGK.
alpha-D-Glucose <=> Dextrin. Dextrin + H2O <=> D-Glucose + Dextrin (R01791, EC 3.2.1.3). Catalysed by maltase-glucoamylase: SI (128350622).
alpha-D-Glucose 6-phosphate <=> alpha-D-Glucose. alpha-D-Glucose 6-phosphate + H2O <=> alpha-D-Glucose + Orthophosphate (R01788, EC 3.1.3.9). Catalysed by glucose-6-phosphatase: 128329243, G6PC2 (128330945), G6PC3 (128331778), 128332020.
(Man)1 (Ser/Thr)1 <=> (GlcNAc)1 (Man)1 (Ser/Thr)1. UDP-N-acetyl-D-glucosamine + G13027 <=> UDP + G13026 (R07619, EC 2.4.1.-). Catalysed by beta-1,2-N-acetylglucosaminyltransferase: POMGNT1 (128322859).
(GlcNAc)1 (Man)1 (Ser/Thr)1 <=> (GlcNAc)2 (Man)1 (Ser/Thr)1. UDP-N-acetyl-D-glucosamine + G13026 <=> UDP + G13028 (R07621, EC 2.4.1.-). Catalysed by mannosyl alpha-1,6-glycoprotein beta-1,6-N-acetyl-glucosaminyltransferase, isozyme B: MGAT5B.
CTP <=> CMP. CTP + H2O <=> CMP + Diphosphate (R00515, EC 3.6.1.9, 3.6.1.-). Catalysed by ectonucleotide pyrophosphatase/phosphodiesterase family member 1/3: ENPP3, ENPP1; putative bifunctional nucleoside triphosphate pyrophosphatase / methyltransferase: ASMTL (128350828).
CMP <=> Cytidine. CMP + H2O <=> Cytidine + Orthophosphate (R00511, EC 3.1.3.5, 3.1.3.91). Catalysed by 5'-nucleotidase: 128326085, NT5C1A, 128333793, NT5M, NT5C1B, NT5C, 128346839, NT5C2; 5'-nucleotidase: NT5E; 7-methylguanosine nucleotidase: NT5C3A (128329839), NT5C3B (128330741).
Cytidine <=> Uridine. Cytidine + H2O <=> Uridine + Ammonia (R01878, EC 3.5.4.5). Catalysed by cytidine deaminase: CDA (128338555).
Malonate <=> Malonyl-CoA. ATP + Malonate + CoA <=> AMP + Diphosphate + Malonyl-CoA (R12300, EC 6.2.1.76, 6.2.1.-). Catalysed by malonyl-CoA/methylmalonyl-CoA synthetase: ACSF3.
Uracil <=> Pseudouridine 5'-phosphate. Uracil + D-Ribose 5-phosphate <=> Pseudouridine 5'-phosphate + H2O (R01055, EC 4.2.1.70). Catalysed by pseudouridylate synthase / pseudouridine kinase: 128327452.
CMP <=> Cytidine. ATP + Cytidine <=> ADP + CMP (R00513, EC 2.7.1.48). Catalysed by uridine kinase: UCK2 (128322905), UCKL1 (128323582), 128325397, UCK1 (128339061).
CMP <=> Cytidine. UTP + Cytidine <=> UDP + CMP (R00516). Catalysed by uridine kinase: UCK2, UCKL1, 128325397, UCK1.
CMP <=> Cytidine. GTP + Cytidine <=> GDP + CMP (R00517, EC 2.7.1.48). Catalysed by uridine kinase: UCK2, UCKL1, 128325397, UCK1.
CMP <=> Cytidine. dATP + Cytidine <=> dADP + CMP (R01548). Catalysed by uridine kinase: UCK2, UCKL1, 128325397, UCK1.
CMP <=> Cytidine. dGTP + Cytidine <=> dGDP + CMP (R02091). Catalysed by uridine kinase: UCK2, UCKL1, 128325397, UCK1.
CMP <=> Cytidine. dCTP + Cytidine <=> dCDP + CMP (R02371). Catalysed by uridine kinase: UCK2, UCKL1, 128325397, UCK1.
CMP <=> Cytidine. dUTP + Cytidine <=> dUDP + CMP (R02372). Catalysed by uridine kinase: UCK2, UCKL1, 128325397, UCK1.
CTP <=> CDP. CTP + H2O <=> CDP + Orthophosphate (R00569, EC 3.6.1.5). Catalysed by apyrase: ENTPD3, ENTPD8, ENTPD1.
CDP <=> CMP. ATP + CMP <=> ADP + CDP (R00512, EC 2.7.4.14). Catalysed by UMP-CMP kinase: CMPK1; UMP-CMP kinase 2, mitochondrial: CMPK2.
CDP <=> CMP. CDP + H2O <=> CMP + Orthophosphate (R00514, EC 3.6.1.5). Catalysed by apyrase: ENTPD3, ENTPD8, ENTPD1.
UTP <=> UDP. UTP + H2O <=> UDP + Orthophosphate (R00159, EC 3.6.1.5). Catalysed by apyrase: ENTPD3, ENTPD8, ENTPD1.
dUDP <=> dUMP. ATP + dUMP <=> ADP + dUDP (R02098, EC 2.7.4.9). Catalysed by dTMP kinase: DTYMK.
dUMP <=> dCMP. dCMP + H2O <=> dUMP + Ammonia (R01663, EC 3.5.4.12). Catalysed by dCMP deaminase: DCTD (128328483).
L-Lysine + Biotin <=> Biocytin. Biocytin + H2O <=> Biotin + L-Lysine (R01077, EC 3.5.1.12). Catalysed by biotinidase: BTD (128331692).
D-Proline <=> 1-Pyrroline-2-carboxylate. D-Proline + Oxygen <=> 1-Pyrroline-2-carboxylate + Hydrogen peroxide (R02894, EC 1.4.3.3). Catalysed by D-amino-acid oxidase: DAO.
Cadaverine <=> 5-Aminopentanal. Cadaverine + H2O + Oxygen <=> 5-Aminopentanal + Ammonia + Hydrogen peroxide (R06740, EC 1.4.3.21). Catalysed by primary-amine oxidase: 128329249, 128329250, 128330710, 128331323, 128350614, 128350616, 128350617, 128350618, 128350619.
(S)-2,3,4,5-Tetrahydropyridine-2-carboxylate <=> L-Pipecolate. L-Pipecolate + Oxygen <=> (S)-2,3,4,5-Tetrahydropyridine-2-carboxylate + Hydrogen peroxide (R02204, EC 1.5.3.7). Catalysed by sarcosine oxidase / L-pipecolate oxidase: PIPOX.
D-Serine <=> Pyruvate. D-Serine <=> Pyruvate + Ammonia (R00221, EC 4.3.1.18). Catalysed by D-serine ammonia-lyase: 128332126.
L-Serine <=> Dehydroalanine. L-Serine <=> Dehydroalanine + H2O (R00590, EC 4.3.1.17). Catalysed by L-serine/L-threonine ammonia-lyase: 128337804, SDSL.
L-Serine <=> L-Cysteine. L-Serine + Hydrogen sulfide <=> L-Cysteine + H2O (R00891, EC 4.2.1.22). Catalysed by cystathionine beta-synthase: 128350720, 128351005.
L-Serine <=> 5,10-Methylenetetrahydromethanopterin. L-Serine + 5,6,7,8-Tetrahydromethanopterin <=> 5,10-Methylenetetrahydromethanopterin + Glycine + H2O (R09099, EC 2.1.2.1). Catalysed by glycine hydroxymethyltransferase: SHMT1, SHMT2.
Chitin <=> N-Acetyl-D-glucosamine. Chitin + H2O <=> N-Acetyl-D-glucosamine + Chitin (R01206, EC 3.2.1.14). Catalysed by chitinase: 128322956, 128323138, 128323505, 128323507, 128323627, 128325062, 128325369.
N-Acetyl-D-glucosamine <=> N-Acetyl-D-mannosamine (R01207, EC 5.1.3.8). Catalysed by N-acylglucosamine 2-epimerase: RENBP (128341927).
Chitin <=> Chitobiose. Chitin + H2O <=> Chitobiose + Chitin (R02334, EC 3.2.1.14). Catalysed by chitinase: 128322956, 128323138, 128323505, 128323507, 128323627, 128325062, 128325369.
Chitobiose <=> N-Acetyl-D-glucosamine. Chitobiose + H2O <=> 2 N-Acetyl-D-glucosamine (R00022, EC 3.2.1.52). Catalysed by hexosaminidase: HEXA, HEXB.
Uroporphyrinogen I <=> Coproporphyrinogen I. Uroporphyrinogen I <=> Coproporphyrinogen I + 4 CO2 (R04972, EC 4.1.1.37). Catalysed by uroporphyrinogen decarboxylase: UROD.
Heme <=> Biliverdin. Heme + 3 [Reduced NADPH---hemoprotein reductase] + 3 Oxygen <=> Biliverdin + CO + Fe2+ + 3 [Oxidized NADPH---hemoprotein reductase] + 3 H2O (R00311, EC 1.14.14.18). Catalysed by heme oxygenase 1: HMOX1 (128325770); heme oxygenase 2: HMOX2 (128336852).
Heme <=> Cytochrome c. Cytochrome c <=> Apocytochrome c + Heme (R02480, EC 4.4.1.17). Catalysed by cytochrome c heme-lyase: 128324831.
Heme <=> Heme O. Heme + H2O + trans,trans-Farnesyl diphosphate <=> Heme O + Diphosphate (R07411, EC 2.5.1.141). Catalysed by heme o synthase: 128346871.
Heme O <=> Heme A. Heme O + H2O + 2 Acceptor <=> Heme A + 2 Reduced acceptor (R07412, EC 1.17.99.9). Catalysed by heme a synthase: COX15 (128350918).
L-Proline <=> Hydroxyproline. L-Proline + 2-Oxoglutarate + Oxygen <=> Hydroxyproline + Succinate + CO2 (R01252, EC 1.14.11.2). Catalysed by prolyl 4-hydroxylase: P4HA2 (128346020), P4HA3 (128351182), P4HA1 (128351672).
Hydroxyproline <=> L-1-Pyrroline-3-hydroxy-5-carboxylate. Hydroxyproline + NAD+ <=> L-1-Pyrroline-3-hydroxy-5-carboxylate + NADH + H+ (R03291, EC 1.5.1.2). Catalysed by pyrroline-5-carboxylate reductase: PYCR3, PYCR1.
Hydroxyproline <=> L-1-Pyrroline-3-hydroxy-5-carboxylate. Hydroxyproline + NADP+ <=> L-1-Pyrroline-3-hydroxy-5-carboxylate + NADPH + H+ (R03293, EC 1.5.1.2). Catalysed by pyrroline-5-carboxylate reductase: PYCR3, PYCR1.
Hydroxyproline <=> L-1-Pyrroline-3-hydroxy-5-carboxylate. Hydroxyproline + Quinone <=> L-1-Pyrroline-3-hydroxy-5-carboxylate + Hydroquinone (R03295, EC 1.5.5.3). Catalysed by hydroxyproline dehydrogenase: PRODH2 (128330949).
alpha-D-Ribose 1-phosphate <=> D-Ribose 5-phosphate (R01057, EC 5.4.2.2, 5.4.2.7). Catalysed by phosphoglucomutase: PGM1; phosphoglucomutase / phosphopentomutase: PGM2.
UMP <=> UTP. UTP + H2O <=> UMP + Diphosphate (R00662, EC 3.6.1.9, 3.6.1.-). Catalysed by ectonucleotide pyrophosphatase/phosphodiesterase family member 1/3: ENPP3, ENPP1; putative bifunctional nucleoside triphosphate pyrophosphatase / methyltransferase: ASMTL.
UMP <=> Uridine. UMP + H2O <=> Uridine + Orthophosphate (R00963, EC 3.1.3.5). Catalysed by 5'-nucleotidase: 128326085, NT5C1A, 128333793, NT5M, NT5C1B, NT5C, 128346839, NT5C2; 5'-nucleotidase: NT5E.
UMP <=> Uridine. UTP + Uridine <=> UDP + UMP (R00967). Catalysed by uridine kinase: UCK2, UCKL1, 128325397, UCK1.
UMP <=> Uridine. GTP + Uridine <=> GDP + UMP (R00968, EC 2.7.1.48). Catalysed by uridine kinase: UCK2, UCKL1, 128325397, UCK1.
UMP <=> Uridine. ITP + Uridine <=> IDP + UMP (R00970). Catalysed by uridine kinase: UCK2, UCKL1, 128325397, UCK1.
UMP <=> Uridine. dGTP + Uridine <=> dGDP + UMP (R01880). Catalysed by uridine kinase: UCK2, UCKL1, 128325397, UCK1.
UMP <=> Uridine. dTTP + Uridine <=> dTDP + UMP (R02097). Catalysed by uridine kinase: UCK2, UCKL1, 128325397, UCK1.
UMP <=> Uridine. dCTP + Uridine <=> dCDP + UMP (R02327). Catalysed by uridine kinase: UCK2, UCKL1, 128325397, UCK1.
UMP <=> Uridine. dUTP + Uridine <=> dUDP + UMP (R02332). Catalysed by uridine kinase: UCK2, UCKL1, 128325397, UCK1.
Riboflavin <=> FMN. FMN + H2O <=> Riboflavin + Orthophosphate (R00548, EC 3.1.3.2). Catalysed by tartrate-resistant acid phosphatase type 5: ACP5 (128344691); low molecular weight phosphotyrosine protein phosphatase: ACP1; lysosomal acid phosphatase: ACP2 (128322966), 128344106.
FAD <=> FMN. FAD + H2O <=> AMP + FMN (R00160, EC 3.6.1.9). Catalysed by ectonucleotide pyrophosphatase/phosphodiesterase family member 1/3: ENPP3, ENPP1.
Thiamin diphosphate <=> Thiamin monophosphate. Thiamin diphosphate + H2O <=> Thiamin monophosphate + Orthophosphate (R00615, EC 3.6.1.15). Catalysed by nucleoside-triphosphatase: NTPCR.
Thiamin diphosphate <=> Thiamin triphosphate. Thiamin triphosphate + H2O <=> Thiamin diphosphate + Orthophosphate (R00618, EC 3.6.1.28). Catalysed by thiamine-triphosphatase: THTPA (128330570).
Thiamin diphosphate <=> Thiamin triphosphate. Thiamin diphosphate + ADP <=> Thiamin triphosphate + AMP (R11319, EC 2.7.4.3). Catalysed by adenylate kinase: AK5, AK4, AK2, AK8, AK1, AK7, 128345925.
1-Phosphatidyl-D-myo-inositol <=> Inositol 1-phosphate. 1-Phosphatidyl-D-myo-inositol + H2O <=> Inositol 1-phosphate + 1,2-Diacyl-sn-glycerol (R03332, EC 3.1.4.11, 4.6.1.13). Catalysed by phosphatidylinositol phospholipase C, gamma-1: 128324958, PLCG1; 1-phosphatidylinositol phosphodiesterase: 128343749; phosphatidylinositol phospholipase C, delta: PLCD3, PLCD1, PLCD4; phosphatidylinositol phospholipase C, beta: PLCB3, PLCB2, PLCB4, PLCB1; phosphatidylinositol phospholipase C, gamma-2: PLCG2; phosphatidylinositol phospholipase C, epsilon: PLCE1; phosphatidylinositol phospholipase C, zeta: 128328017, 128328328; phosphatidylinositol phospholipase C, eta: PLCH2, 128349399, PLCH1.
Inositol 1-phosphate <=> myo-Inositol. Inositol 1-phosphate + H2O <=> myo-Inositol + Orthophosphate (R01185, EC 3.1.3.25). Catalysed by myo-inositol-1(or 4)-monophosphatase: IMPA1, IMPA2.
myo-Inositol + CDP-diacylglycerol <=> 1-Phosphatidyl-D-myo-inositol. CDP-diacylglycerol + myo-Inositol <=> CMP + 1-Phosphatidyl-D-myo-inositol (R01802, EC 2.7.8.11). Catalysed by CDP-diacylglycerol--inositol 3-phosphatidyltransferase: CDIPT (128330640).
1-Phosphatidyl-D-myo-inositol <=> 1-Phosphatidyl-1D-myo-inositol 3-phosphate. ATP + 1-Phosphatidyl-D-myo-inositol <=> ADP + 1-Phosphatidyl-1D-myo-inositol 3-phosphate (R03362, EC 2.7.1.137, 2.7.1.154). Catalysed by phosphatidylinositol 3-kinase: PIK3C3 (128347410); phosphatidylinositol-4-phosphate 3-kinase: PIK3C2B (128323919), PIK3C2A (128345395).
1-Phosphatidyl-D-myo-inositol <=> 1-Phosphatidyl-1D-myo-inositol 3-phosphate. 1-Phosphatidyl-1D-myo-inositol 3-phosphate + H2O <=> 1-Phosphatidyl-D-myo-inositol + Orthophosphate (R03363, EC 3.1.3.64, 3.1.3.67). Catalysed by myotubularin: MTM1 (128335530); phosphatidylinositol-3,4,5-trisphosphate 3-phosphatase and dual-specificity protein phosphatase PTEN: PTEN (128350000).
1-Phosphatidyl-D-myo-inositol <=> 1-Phosphatidyl-1D-myo-inositol 4-phosphate. 1-Phosphatidyl-1D-myo-inositol 4-phosphate + H2O <=> 1-Phosphatidyl-D-myo-inositol + Orthophosphate (R11680, EC 3.1.3.-). Catalysed by phosphatidylinositol 4-phosphatase: SACM1L (128329974); phosphatidylinositol 4-phosphatase: INPP5F (128350824).
1-Phosphatidyl-1D-myo-inositol 4-phosphate <=> 1-Phosphatidyl-D-myo-inositol 4,5-bisphosphate. 1-Phosphatidyl-D-myo-inositol 4,5-bisphosphate + H2O <=> 1-Phosphatidyl-1D-myo-inositol 4-phosphate + Orthophosphate (R04404, EC 3.1.3.36). Catalysed by inositol polyphosphate 5-phosphatase INPP5B/F: INPP5B (128333295), OCRL (128335454); inositol polyphosphate 5-phosphatase INPP5E: INPP5E (128338911); synaptojanin: SYNJ2 (128344267), SYNJ1 (128350229).
1-Phosphatidyl-1D-myo-inositol 4-phosphate <=> 1-Phosphatidyl-1D-myo-inositol 3,4-bisphosphate. ATP + 1-Phosphatidyl-1D-myo-inositol 4-phosphate <=> ADP + 1-Phosphatidyl-1D-myo-inositol 3,4-bisphosphate (R05795, EC 2.7.1.154). Catalysed by phosphatidylinositol-4-phosphate 3-kinase: PIK3C2B, PIK3C2A.
1-Phosphatidyl-1D-myo-inositol 3,4-bisphosphate <=> 1-Phosphatidyl-1D-myo-inositol 3-phosphate. 1-Phosphatidyl-1D-myo-inositol 3,4-bisphosphate + H2O <=> 1-Phosphatidyl-1D-myo-inositol 3-phosphate + Orthophosphate (R07299, EC 3.1.3.66). Catalysed by inositol polyphosphate-4-phosphatase: INPP4B, INPP4A.
(GlcN)1 (Ino-P)1 <=> 6-(alpha-D-glucosaminyl)-1D-myo-inositol. G00144 + H2O <=> 6-(alpha-D-glucosaminyl)-1D-myo-inositol + Phosphatidate (R06623, EC 3.1.4.50). Catalysed by glycosylphosphatidylinositol phospholipase D: GPLD1 (128323558).
(GlcN)1 (Ino(acyl)-P)1 (Man)4 (EtN)1 (P)1 <=> (GlcN)1 (Ino(acyl)-P)1 (Man)4 (EtN)2 (P)2. Phosphatidylethanolamine + G00140 <=> 1,2-Diacyl-sn-glycerol + G00141 (R05923, EC 2.7.-.-). Catalysed by GPI ethanolamine phosphate transferase 2/3 subunit F: PIGF; GPI ethanolamine phosphate transferase 3 subunit O: PIGO.
(GlcN)1 (Ino(acyl)-P)1 (Man)4 (EtN)2 (P)2 <=> (GlcN)1 (Ino(acyl)-P)1 (Man)4 (EtN)3 (P)3. Phosphatidylethanolamine + G00141 <=> 1,2-Diacyl-sn-glycerol + G00151 (R05924, EC 2.7.-.-). Catalysed by GPI ethanolamine phosphate transferase 2/3 subunit F: PIGF; ethanolamine phosphate transferase 2 subunit G: PIGG.
Menaquinone <=> Menaquinol. Menaquinone + H+ + NADH <=> Menaquinol + NAD+ (R02964, EC 1.6.5.2). Catalysed by NAD(P)H dehydrogenase (quinone): NQO1 (128334179).
2-Polyprenyl-6-methoxyphenol <=> 2-Polyprenyl-6-methoxy-1,4-benzoquinone. 2-Polyprenyl-6-methoxyphenol + Oxygen <=> 2-Polyprenyl-6-methoxy-1,4-benzoquinone + H2O (R08773, EC 1.14.13.-). Catalysed by 4-hydroxy-3-polyprenylbenzoate 5-hydroxylase / 2-methoxy-6-polyprenylphenol 4-hydroxylase: COQ6.
2-Polyprenyl-6-methoxy-1,4-benzoquinone <=> 2-Polyprenyl-3-methyl-6-methoxy-1,4-benzoquinone. 2-Polyprenyl-6-methoxy-1,4-benzoquinone + S-Adenosyl-L-methionine <=> 2-Polyprenyl-3-methyl-6-methoxy-1,4-benzoquinone + S-Adenosyl-L-homocysteine (R08774). Catalysed by 2-methoxy-6-polyprenyl-1,4-benzoquinol methylase: COQ5.
2-Polyprenyl-3-methyl-6-methoxy-1,4-benzoquinone <=> 2-Polyprenyl-3-methyl-5-hydroxy-6-methoxy-1,4-benzoquinone. 2-Polyprenyl-3-methyl-6-methoxy-1,4-benzoquinone + Reduced acceptor + Oxygen <=> 2-Polyprenyl-3-methyl-5-hydroxy-6-methoxy-1,4-benzoquinone + Acceptor + H2O (R08775, EC 1.14.13.-). Catalysed by 3-demethoxyubiquinol 3-hydroxylase: COQ7.
UDP-glucose <=> D-Glucose 1-phosphate. UDP-glucose + H2O <=> UMP + D-Glucose 1-phosphate (R00287, EC 3.6.1.9). Catalysed by ectonucleotide pyrophosphatase/phosphodiesterase family member 1/3: ENPP3, ENPP1.
Sucrose <=> D-Glucose + D-Fructose. Sucrose + H2O <=> D-Fructose + D-Glucose (R00801, EC 3.2.1.20). Catalysed by alpha-glucosidase: 128327414; maltase-glucoamylase: SI; lysosomal alpha-glucosidase: 128336510, GAA (128347258); neutral alpha-glucosidase C: GANC (128340577).
D-Glucose 1-phosphate <=> alpha-D-Glucose 1,6-bisphosphate. 3-Phospho-D-glyceroyl phosphate + D-Glucose 1-phosphate <=> 3-Phospho-D-glycerate + alpha-D-Glucose 1,6-bisphosphate (R01660, EC 2.7.1.106). Catalysed by glucose-1,6-bisphosphate synthase: PGM2L1 (128350051).
alpha,alpha-Trehalose <=> D-Glucose. alpha,alpha-Trehalose + H2O <=> 2 D-Glucose (R00010, EC 3.2.1.28). Catalysed by alpha,alpha-trehalase: TREH (128333838).
Cellobiose <=> D-Glucose. Cellobiose + H2O <=> 2 D-Glucose (R00306, EC 3.2.1.21). Catalysed by beta-glucosidase: 128333399; beta-glucosidase: 128328211.
Cellodextrin <=> Cellobiose. Cellodextrin + (n-2) H2O <=> (n-2) D-Glucose + Cellobiose (R02887, EC 3.2.1.21). Catalysed by beta-glucosidase: 128333399; beta-glucosidase: 128328211.
beta-D-Glucoside <=> D-Glucose. beta-D-Glucoside + H2O <=> D-Glucose + ROH (R03527, EC 3.2.1.21). Catalysed by beta-glucosidase: 128333399; beta-glucosidase: 128328211.
UDP-glucuronate <=> D-Glucuronate. UDP-glucuronate + H2O <=> UDP + D-Glucuronate (R08615, EC 2.4.1.17). Catalysed by glucuronosyltransferase: 128331961, 128339545.
D-Glucuronolactone <=> D-Glucarate. D-Glucuronolactone + NAD+ + 2 H2O <=> D-Glucarate + NADH + H+ (R02957, EC 1.2.1.3). Catalysed by aldehyde dehydrogenase (NAD+): ALDH16A1, ALDH3A2, ALDH2; aldehyde dehydrogenase family 9 member A1: ALDH9A1; aldehyde dehydrogenase family 7 member A1: ALDH7A1.
L-Arabitol <=> L-Arabinose. L-Arabitol + NAD+ <=> L-Arabinose + NADH + H+ (R01758, EC 1.1.1.21). Catalysed by aldehyde reductase: 128325904, 128327270, 128328354.
L-Arabitol <=> L-Arabinose. L-Arabitol + NADP+ <=> L-Arabinose + NADPH + H+ (R01759, EC 1.1.1.21). Catalysed by aldehyde reductase: 128325904, 128327270, 128328354.
(GlcNAc)3 (Man)3 (Asn)1 <=> (GlcNAc)3 (LFuc)1 (Man)3 (Asn)1. GDP-L-fucose + G00014 <=> GDP + G10770 (R09319, EC 2.4.1.68). Catalysed by glycoprotein 6-alpha-L-fucosyltransferase: FUT8.
(Gal)1 (GlcNAc)3 (LFuc)1 (Man)3 (Asn)1 <=> (Gal)1 (GlcNAc)2 (LFuc)1 (Man)3 (Asn)1. G13057 + H2O <=> N-Acetyl-D-glucosamine + G13058 (R09323, EC 3.2.1.52). Catalysed by hexosaminidase: 128336305, HEXD (128341534).
Indole-3-acetaldehyde <=> Indole-3-acetate. Indole-3-acetaldehyde + NAD+ + H2O <=> Indole-3-acetate + NADH + H+ (R02678, EC 1.2.1.3). Catalysed by aldehyde dehydrogenase (NAD+): ALDH16A1, ALDH3A2, ALDH2; aldehyde dehydrogenase family 9 member A1: ALDH9A1; aldehyde dehydrogenase family 7 member A1: ALDH7A1.
L-Tryptophan <=> Indolepyruvate. L-Tryptophan + H2O + Oxygen <=> Indolepyruvate + Ammonia + Hydrogen peroxide (R00677, EC 1.4.3.2). Catalysed by L-amino-acid oxidase: 128343970, 128343971, 128343972, 128343973, 128344479.
3,4-Dihydroxyphenylacetaldehyde <=> 3,4-Dihydroxyphenylacetate. 3,4-Dihydroxyphenylacetaldehyde + NAD+ + H2O <=> 3,4-Dihydroxyphenylacetate + NADH + H+ (R03300, EC 1.2.1.5). Catalysed by aldehyde dehydrogenase (NAD(P)+): ALDH3B1.
3,4-Dihydroxyphenylacetaldehyde <=> 3,4-Dihydroxyphenylacetate. 3,4-Dihydroxyphenylacetaldehyde + NADP+ + H2O <=> 3,4-Dihydroxyphenylacetate + NADPH + H+ (R03302, EC 1.2.1.5). Catalysed by aldehyde dehydrogenase (NAD(P)+): ALDH3B1.
